Biosynthesis of secondary metabolites - Leuconostoc sp. C2 (part 2 of 2)
KEGG pathway lec01110
Organism: Leuconostoc sp. C2 (Prokaryotes > Bacteria > Bacilli > Leuconostoc)
Projected from a reference pathway through KEGG orthologs, so not all of it need apply to this organism.

[Further reactions]
trans,trans-Farnesyl diphosphate <=> di-trans,poly-cis-Undecaprenyl diphosphate. trans,trans-Farnesyl diphosphate + 8 Isopentenyl diphosphate <=> di-trans,poly-cis-Undecaprenyl diphosphate + 8 Diphosphate (R06447, EC 2.5.1.31). Catalysed by undecaprenyl diphosphate synthase: LGMK_01175.
Acyl-carrier protein + Malonyl-CoA <=> Malonyl-[acyl-carrier protein]. Malonyl-CoA + Acyl-carrier protein <=> CoA + Malonyl-[acyl-carrier protein] (R01626, EC 2.3.1.39). Catalysed by [acyl-carrier-protein] S-malonyltransferase: LGMK_07150.
Acetyl-CoA <=> Malonyl-CoA. ATP + Acetyl-CoA + HCO3- <=> ADP + Orthophosphate + Malonyl-CoA (R00742, EC 6.4.1.2). Catalysed by acetyl-CoA carboxylase, biotin carboxylase subunit: LGMK_07125; acetyl-CoA carboxylase carboxyl transferase subunit alpha: LGMK_07115; acetyl-CoA carboxylase carboxyl transferase subunit beta: LGMK_07120; acetyl-CoA carboxylase biotin carboxyl carrier protein: LGMK_07135.
Malonyl-CoA <=> Dodecanoyl-[acyl-carrier protein]. Malonyl-CoA + Acetyl-CoA <=> Dodecanoyl-[acyl-carrier protein] (R11671). Catalysed by 3-oxoacyl-[acyl-carrier protein] reductase: fabG (LGMK_02345), LGMK_07145; enoyl-[acyl-carrier protein] reductase I: LGMK_08330; [acyl-carrier-protein] S-malonyltransferase: LGMK_07150.
Pyruvate <=> Phosphoenolpyruvate. ATP + Pyruvate <=> ADP + Phosphoenolpyruvate (R00200, EC 2.7.1.40). Catalysed by pyruvate kinase: LGMK_02560.
Pyruvate <=> Acetyl-CoA. Pyruvate + CoA + NAD+ <=> Acetyl-CoA + CO2 + NADH + H+ (R00209, EC 1.2.1.104). Catalysed by pyruvate dehydrogenase E1 component subunit alpha: LGMK_00025; pyruvate dehydrogenase E1 component subunit beta: LGMK_00030; dihydrolipoyl dehydrogenase: LGMK_00040; pyruvate dehydrogenase E2 component (dihydrolipoyllysine-residue acetyltransferase): LGMK_00035.
L-Tyrosine <=> 3-(4-Hydroxyphenyl)pyruvate. L-Tyrosine + 2-Oxoglutarate <=> 3-(4-Hydroxyphenyl)pyruvate + L-Glutamate (R00734, EC 2.6.1.9). Catalysed by histidinol-phosphate aminotransferase: LGMK_03930.
Dimethylallyl diphosphate <=> tRNA containing 6-isopentenyladenosine. Dimethylallyl diphosphate + tRNA adenine <=> Diphosphate + tRNA containing 6-isopentenyladenosine (R01122, EC 2.5.1.75). Catalysed by tRNA dimethylallyltransferase: miaA (LGMK_00060).
Menaquinone <=> Menaquinol. Menaquinone + H+ + NADH <=> Menaquinol + NAD+ (R02964, EC 1.6.5.2). Catalysed by NAD(P)H dehydrogenase (quinone): LGMK_06085.
Phylloquinol <=> Phylloquinone. Phylloquinone + NADH + H+ <=> Phylloquinol + NAD+ (R03816, EC 1.6.5.2). Catalysed by NAD(P)H dehydrogenase (quinone): LGMK_06085.
(S)-2-Acetolactate <=> (R)-Acetoin. (S)-2-Acetolactate <=> (R)-Acetoin + CO2 (R02948, EC 4.1.1.5). Catalysed by acetolactate decarboxylase: LGMK_00245.
Diacetyl <=> (S)-Acetoin. Diacetyl + NADH + H+ <=> (S)-Acetoin + NAD+ (R09078, EC 1.1.1.304). Catalysed by meso-butanediol dehydrogenase / (S,S)-butanediol dehydrogenase / diacetyl reductase: LGMK_00485, LGMK_01835, LGMK_08300.
2-Oxoglutarate <=> Succinyl-CoA. 2-Oxoglutarate + CoA + NAD+ <=> Succinyl-CoA + CO2 + NADH + H+ (R08549, EC 1.2.1.105). Catalysed by dihydrolipoyl dehydrogenase: LGMK_00040.
L-Glutamate <=> L-Glutamyl 5-phosphate. ATP + L-Glutamate <=> ADP + L-Glutamyl 5-phosphate (R00239, EC 2.7.2.11). Catalysed by glutamate 5-kinase: LGMK_07280.
L-Glutamate <=> N-Acetyl-L-glutamate. Acetyl-CoA + L-Glutamate <=> CoA + N-Acetyl-L-glutamate (R00259, EC 2.3.1.1). Catalysed by glutamate N-acetyltransferase / amino-acid N-acetyltransferase: LGMK_06240.
N-Acetyl-L-glutamate <=> N-Acetyl-L-glutamate 5-phosphate. ATP + N-Acetyl-L-glutamate <=> ADP + N-Acetyl-L-glutamate 5-phosphate (R02649, EC 2.7.2.8). Catalysed by acetylglutamate kinase: LGMK_06245.
Uroporphyrinogen I <=> Coproporphyrinogen I. Uroporphyrinogen I <=> Coproporphyrinogen I + 4 CO2 (R04972, EC 4.1.1.37). Catalysed by uroporphyrinogen decarboxylase: LGMK_05855, LGMK_05860.
3-Phospho-D-glycerate <=> 3-Phospho-D-glyceroyl phosphate. ATP + 3-Phospho-D-glycerate <=> ADP + 3-Phospho-D-glyceroyl phosphate (R01512, EC 2.7.2.3). Catalysed by phosphoglycerate kinase: LGMK_05705.
3-Phospho-D-glycerate <=> 3-Phosphonooxypyruvate. 3-Phospho-D-glycerate + NAD+ <=> 3-Phosphonooxypyruvate + NADH + H+ (R01513, EC 1.1.1.95). Catalysed by D-3-phosphoglycerate dehydrogenase / 2-oxoglutarate reductase: LGMK_00105, LGMK_00825, LGMK_06680.
O-Phospho-L-serine <=> 3-Phosphonooxypyruvate. O-Phospho-L-serine + 2-Oxoglutarate <=> 3-Phosphonooxypyruvate + L-Glutamate (R04173, EC 2.6.1.52). Catalysed by phosphoserine aminotransferase: LGMK_00820.
L-Cystathionine <=> L-Homocysteine. L-Cystathionine + H2O <=> L-Homocysteine + Ammonia + Pyruvate (R01286, EC 4.4.1.13). Catalysed by cysteine-S-conjugate beta-lyase: LGMK_05040, LGMK_08940, LGMK_08975.
2-(2'-Methylthio)ethylmalic acid <=> 3-(2'-Methylthio)ethylmalic acid (R08620, EC 4.2.1.170). Catalysed by 3-isopropylmalate/(R)-2-methylmalate dehydratase large subunit: LGMK_05090.
2-Oxo-5-methylthiopentanoic acid <=> Homomethionine. 2-Oxo-5-methylthiopentanoic acid + L-Amino acid <=> Homomethionine + 2-Oxo acid (R08622, EC 2.6.1.-). Catalysed by branched-chain amino acid aminotransferase: LGMK_02755.
L-Homocysteine <=> L-Methionine. 5-Methyltetrahydropteroyltri-L-glutamate + L-Homocysteine <=> Tetrahydropteroyltri-L-glutamate + L-Methionine (R04405, EC 2.1.1.14). Catalysed by 5-methyltetrahydropteroyltriglutamate--homocysteine methyltransferase: LGMK_00755.
L-Homocysteine <=> L-Methionine. S-Methyl-L-methionine + L-Homocysteine <=> 2 L-Methionine (R11063, EC 2.1.1.10). Catalysed by homocysteine S-methyltransferase: mmuM (LGMK_00725).
2-Phospho-D-glycerate <=> Phosphoenolpyruvate. 2-Phospho-D-glycerate <=> Phosphoenolpyruvate + H2O (R00658, EC 4.2.1.11). Catalysed by enolase 1/2/3: eno (LGMK_05330).
2-Phospho-D-glycerate <=> 3-Phospho-D-glycerate (R01518, EC 5.4.2.11). Catalysed by 2,3-bisphosphoglycerate-dependent phosphoglycerate mutase: LGMK_00385, LGMK_05380.
Ammonia <=> L-Glutamine. L-Glutamine + H2O <=> L-Glutamate + Ammonia (R00256, EC 3.5.1.2, 6.3.5.5). Catalysed by carbamoyl-phosphate synthase large subunit: LGMK_01430, LGMK_03050; carbamoyl-phosphate synthase small subunit: LGMK_01425, LGMK_03055; phosphoribosylformylglycinamidine synthase subunit PurQ / glutaminase: LGMK_01055.
L-Proline <=> (S)-1-Pyrroline-5-carboxylate. L-Proline + NAD+ <=> (S)-1-Pyrroline-5-carboxylate + NADH + H+ (R01248, EC 1.5.1.2). Catalysed by pyrroline-5-carboxylate reductase: LGMK_05165.
L-Proline <=> (S)-1-Pyrroline-5-carboxylate. L-Proline + NADP+ <=> (S)-1-Pyrroline-5-carboxylate + NADPH + H+ (R01251, EC 1.5.1.2). Catalysed by pyrroline-5-carboxylate reductase: LGMK_05165.
Phosphatidate <=> CDP-diacylglycerol. CTP + Phosphatidate <=> Diphosphate + CDP-diacylglycerol (R01799, EC 2.7.7.41). Catalysed by phosphatidate cytidylyltransferase: LGMK_01180.
Phosphatidate <=> 1-Acyl-sn-glycerol 3-phosphate. Phosphatidate + CoA <=> 1-Acyl-sn-glycerol 3-phosphate + Acyl-CoA (R02241, EC 2.3.1.51). Catalysed by 1-acyl-sn-glycerol-3-phosphate acyltransferase: LGMK_01460.
1,2-Diacyl-sn-glycerol <=> Phosphatidate. ATP + 1,2-Diacyl-sn-glycerol <=> ADP + Phosphatidate (R02240, EC 2.7.1.107). Catalysed by diacylglycerol kinase (ATP): LGMK_04340.
ADP <=> ATP. ATP + NDP <=> ADP + Nucleoside triphosphate (R00331, EC 2.7.4.6). Catalysed by nucleoside-diphosphate kinase: LGMK_04070.
L-Glutamate 5-semialdehyde <=> L-Glutamyl 5-phosphate. L-Glutamate 5-semialdehyde + Orthophosphate + NADP+ <=> L-Glutamyl 5-phosphate + NADPH + H+ (R03313, EC 1.2.1.41). Catalysed by glutamate-5-semialdehyde dehydrogenase: proA (LGMK_07275).
N-Acetyl-L-glutamate 5-semialdehyde <=> N-Acetyl-L-glutamate 5-phosphate. N-Acetyl-L-glutamate 5-semialdehyde + Orthophosphate + NADP+ <=> N-Acetyl-L-glutamate 5-phosphate + NADPH + H+ (R03443, EC 1.2.1.38). Catalysed by N-acetyl-gamma-glutamyl-phosphate reductase: argC (LGMK_06235).
sn-Glycerol 3-phosphate <=> Glycerone phosphate. sn-Glycerol 3-phosphate + NAD+ <=> Glycerone phosphate + NADH + H+ (R00842, EC 1.1.1.94). Catalysed by glycerol-3-phosphate dehydrogenase (NAD(P)+): gpsA (LGMK_03785).
sn-Glycerol 3-phosphate <=> Glycerone phosphate. sn-Glycerol 3-phosphate + NADP+ <=> Glycerone phosphate + NADPH + H+ (R00844, EC 1.1.1.94). Catalysed by glycerol-3-phosphate dehydrogenase (NAD(P)+): gpsA.
sn-Glycerol 3-phosphate <=> 1-Acyl-sn-glycerol 3-phosphate. Acyl phosphate + sn-Glycerol 3-phosphate <=> 1-Acyl-sn-glycerol 3-phosphate + Orthophosphate (R12241, EC 2.3.1.275). Catalysed by acyl phosphate:glycerol-3-phosphate acyltransferase: LGMK_03025.
D-Ribulose 5-phosphate <=> D-Xylulose 5-phosphate (R01529, EC 5.1.3.1). Catalysed by ribulose-phosphate 3-epimerase: LGMK_00540.
2-Polyprenyl-6-methoxy-1,4-benzoquinone <=> 2-Polyprenyl-3-methyl-6-methoxy-1,4-benzoquinone. 2-Polyprenyl-6-methoxy-1,4-benzoquinone + S-Adenosyl-L-methionine <=> 2-Polyprenyl-3-methyl-6-methoxy-1,4-benzoquinone + S-Adenosyl-L-homocysteine (R08774). Catalysed by demethylmenaquinone methyltransferase / 2-methoxy-6-polyprenyl-1,4-benzoquinol methylase: ubiE.
D-Fructose 1,6-bisphosphate <=> Glycerone phosphate + D-Glyceraldehyde 3-phosphate (R01068, EC 4.1.2.13). Catalysed by fructose-bisphosphate aldolase, class II: LGMK_09110.
D-Glyceraldehyde 3-phosphate <=> Glycerone phosphate (R01015, EC 5.3.1.1). Catalysed by triosephosphate isomerase (TIM): LGMK_05360.
D-Glyceraldehyde 3-phosphate <=> 3-Phospho-D-glyceroyl phosphate. D-Glyceraldehyde 3-phosphate + Orthophosphate + NAD+ <=> 3-Phospho-D-glyceroyl phosphate + NADH + H+ (R01061, EC 1.2.1.12). Catalysed by glyceraldehyde 3-phosphate dehydrogenase (phosphorylating): LGMK_07185.
D-Glyceraldehyde 3-phosphate + D-Fructose 6-phosphate <=> D-Erythrose 4-phosphate + D-Xylulose 5-phosphate. D-Fructose 6-phosphate + D-Glyceraldehyde 3-phosphate <=> D-Erythrose 4-phosphate + D-Xylulose 5-phosphate (R01067, EC 2.2.1.1). Catalysed by transketolase: LGMK_02620.
D-Glyceraldehyde 3-phosphate + Sedoheptulose 7-phosphate <=> D-Xylulose 5-phosphate + D-Ribose 5-phosphate. Sedoheptulose 7-phosphate + D-Glyceraldehyde 3-phosphate <=> D-Ribose 5-phosphate + D-Xylulose 5-phosphate (R01641, EC 2.2.1.1). Catalysed by transketolase: LGMK_02620.
D-Ribose 5-phosphate <=> 5-Phospho-alpha-D-ribose 1-diphosphate. ATP + D-Ribose 5-phosphate <=> AMP + 5-Phospho-alpha-D-ribose 1-diphosphate (R01049, EC 2.7.6.1). Catalysed by ribose-phosphate pyrophosphokinase: LGMK_01235, LGMK_07905.
2-Oxoadipate <=> Glutaryl-CoA. 2-Oxoadipate + CoA + NAD+ <=> Glutaryl-CoA + CO2 + NADH + H+ (R01933, EC 1.2.1.-). Catalysed by dihydrolipoyl dehydrogenase: LGMK_00040.
Indole <=> L-Tryptophan. L-Serine + Indole <=> L-Tryptophan + H2O (R00674, EC 4.2.1.20). Catalysed by tryptophan synthase alpha chain: LGMK_01605; tryptophan synthase beta chain: LGMK_01585.
Prephenate <=> 3-(4-Hydroxyphenyl)pyruvate. Prephenate + NAD+ <=> 3-(4-Hydroxyphenyl)pyruvate + CO2 + NADH + H+ (R01728, EC 1.3.1.12). Catalysed by prephenate dehydrogenase: LGMK_02590.
D-Glucose 1-phosphate <=> alpha-D-Glucose 6-phosphate (R00959, EC 5.4.2.2). Catalysed by phosphoglucomutase: LGMK_03760.
alpha-D-Glucose 6-phosphate <=> beta-D-Glucose 6-phosphate (R02739, EC 5.3.1.9). Catalysed by glucose-6-phosphate isomerase: pgi (LGMK_07440).
beta-D-Glucose 6-phosphate <=> D-Glucono-1,5-lactone 6-phosphate. beta-D-Glucose 6-phosphate + NADP+ <=> D-Glucono-1,5-lactone 6-phosphate + NADPH + H+ (R02736, EC 1.1.1.363, 1.1.1.49). Catalysed by glucose-6-phosphate 1-dehydrogenase: LGMK_08495.
D-Glucono-1,5-lactone 6-phosphate <=> 6-Phospho-D-gluconate. D-Glucono-1,5-lactone 6-phosphate + H2O <=> 6-Phospho-D-gluconate (R02035, EC 3.1.1.31). Catalysed by 6-phosphogluconolactonase: LGMK_02870.
6-Phospho-D-gluconate <=> D-Ribulose 5-phosphate. 6-Phospho-D-gluconate + NADP+ <=> D-Ribulose 5-phosphate + CO2 + NADPH + H+ (R01528, EC 1.1.1.44). Catalysed by 6-phosphogluconate dehydrogenase: LGMK_00260, LGMK_01770.
6-Phospho-D-gluconate <=> D-Ribulose 5-phosphate. 6-Phospho-D-gluconate + NAD+ <=> D-Ribulose 5-phosphate + CO2 + NADH + H+ (R10221, EC 1.1.1.343). Catalysed by 6-phosphogluconate dehydrogenase: LGMK_00260, LGMK_01770.
beta-D-Glucose 6-phosphate <=> D-Glucono-1,5-lactone 6-phosphate. beta-D-Glucose 6-phosphate + NAD+ <=> D-Glucono-1,5-lactone 6-phosphate + NADH + H+ (R10907, EC 1.1.1.363). Catalysed by glucose-6-phosphate 1-dehydrogenase: LGMK_08495.
alpha-D-Glucose 6-phosphate <=> beta-D-Fructose 6-phosphate (R02740, EC 5.3.1.9). Catalysed by glucose-6-phosphate isomerase: pgi.
alpha-D-Glucose 6-phosphate <=> D-Fructose 6-phosphate (R13199, EC 5.3.1.9). Catalysed by glucose-6-phosphate isomerase: pgi.
D-Glucose 1-phosphate <=> D-Glucose 6-phosphate (R08639, EC 5.4.2.2). Catalysed by phosphoglucomutase: LGMK_03760.
D-Glucose 6-phosphate <=> D-Glucose. ATP + D-Glucose <=> ADP + D-Glucose 6-phosphate (R00299, EC 2.7.1.2). Catalysed by glucokinase: LGMK_03205.
D-Gluconic acid <=> 6-Phospho-D-gluconate. ATP + D-Gluconic acid <=> ADP + 6-Phospho-D-gluconate (R01737, EC 2.7.1.12). Catalysed by gluconokinase: LGMK_00265.
D-Glucose 6-phosphate <=> D-Fructose 6-phosphate (R00771, EC 5.3.1.9). Catalysed by glucose-6-phosphate isomerase: pgi.
1D-myo-Inositol 3-phosphate <=> myo-Inositol. 1D-myo-Inositol 3-phosphate + H2O <=> myo-Inositol + Orthophosphate (R01187, EC 3.1.3.25). Catalysed by myo-inositol-1(or 4)-monophosphatase: LGMK_02910.
L-Homoserine <=> O-Succinyl-L-homoserine. Succinyl-CoA + L-Homoserine <=> CoA + O-Succinyl-L-homoserine (R01777, EC 2.3.1.46). Catalysed by homoserine O-succinyltransferase/O-acetyltransferase: LGMK_05050.
O-Succinyl-L-homoserine <=> Succinate + L-Cystathionine. O-Succinyl-L-homoserine + L-Cysteine <=> L-Cystathionine + Succinate (R03260, EC 2.5.1.48). Catalysed by cystathionine gamma-synthase: LGMK_05045.
Aminofructose 6-phosphate <=> Iminoerythrose 4-phosphate. Aminofructose 6-phosphate + D-Ribose 5-phosphate <=> Iminoerythrose 4-phosphate + Sedoheptulose 7-phosphate (R06590, EC 2.2.1.1). Catalysed by transketolase: LGMK_02620.
AMP <=> ADP. ATP + AMP <=> 2 ADP (R00127, EC 2.7.4.3). Catalysed by adenylate kinase: LGMK_05520.
IMP <=> 1-(5'-Phosphoribosyl)-5-formamido-4-imidazolecarboxamide. IMP + H2O <=> 1-(5'-Phosphoribosyl)-5-formamido-4-imidazolecarboxamide (R01127, EC 3.5.4.10). Catalysed by phosphoribosylaminoimidazolecarboxamide formyltransferase / IMP cyclohydrolase: purH (LGMK_01080).
IMP <=> Xanthosine 5'-phosphate. IMP + NAD+ + H2O <=> Xanthosine 5'-phosphate + NADH + H+ (R01130, EC 1.1.1.205). Catalysed by IMP dehydrogenase: LGMK_00975, LGMK_00980.
Xanthosine 5'-phosphate <=> Xanthine. Xanthosine 5'-phosphate + Diphosphate <=> Xanthine + 5-Phospho-alpha-D-ribose 1-diphosphate (R02142, EC 2.4.2.22, 2.4.2.8). Catalysed by hypoxanthine phosphoribosyltransferase: LGMK_01115, LGMK_04730; xanthine phosphoribosyltransferase: LGMK_09315.
Xanthosine 5'-phosphate <=> Xanthosine. Xanthosine 5'-phosphate + H2O <=> Xanthosine + Orthophosphate (R02719, EC 3.1.3.5). Catalysed by 5'-nucleotidase: LGMK_03635.
L-Asparagine <=> L-Aspartate. L-Asparagine + H2O <=> L-Aspartate + Ammonia (R00485, EC 3.5.1.1). Catalysed by L-asparaginase: LGMK_02530.
(S)-Lactate <=> Pyruvate. (S)-Lactate + NAD+ <=> Pyruvate + NADH + H+ (R00703, EC 1.1.1.27). Catalysed by L-lactate dehydrogenase: LGMK_06000.
Ethanol <=> Acetaldehyde. Ethanol + NAD+ <=> Acetaldehyde + NADH + H+ (R00754, EC 1.1.1.1). Catalysed by acetaldehyde dehydrogenase / alcohol dehydrogenase: LGMK_08285; alcohol dehydrogenase, propanol-preferring: LGMK_08030.
5-Phosphoribosylamine <=> 5-Phospho-alpha-D-ribose 1-diphosphate. 5-Phosphoribosylamine + Diphosphate + L-Glutamate <=> L-Glutamine + 5-Phospho-alpha-D-ribose 1-diphosphate + H2O (R01072, EC 2.4.2.14). Catalysed by amidophosphoribosyltransferase: LGMK_01065.
L-Leucine <=> 4-Methyl-2-oxopentanoate. L-Leucine + 2-Oxoglutarate <=> 4-Methyl-2-oxopentanoate + L-Glutamate (R01090, EC 2.6.1.42). Catalysed by branched-chain amino acid aminotransferase: LGMK_02755.
alpha-D-Glucose <=> beta-D-Glucose (R01602, EC 5.1.3.3). Catalysed by aldose 1-epimerase: LGMK_01955, LGMK_09080.
beta-D-Glucose <=> beta-D-Glucose 6-phosphate. ATP + beta-D-Glucose <=> ADP + beta-D-Glucose 6-phosphate (R01600, EC 2.7.1.2). Catalysed by glucokinase: LGMK_03205.
Apo-[acyl-carrier protein] <=> Acyl-carrier protein. CoA + Apo-[acyl-carrier protein] <=> Adenosine 3',5'-bisphosphate + Acyl-carrier protein (R01625, EC 2.7.8.7). Catalysed by holo-[acyl-carrier protein] synthase: acpS (LGMK_07620).
alpha-D-Glucose <=> alpha-D-Glucose 6-phosphate. ATP + alpha-D-Glucose <=> ADP + alpha-D-Glucose 6-phosphate (R01786, EC 2.7.1.2). Catalysed by glucokinase: LGMK_03205.
N-Acetylornithine <=> N-Acetyl-L-glutamate 5-semialdehyde. N-Acetylornithine + 2-Oxoglutarate <=> N-Acetyl-L-glutamate 5-semialdehyde + L-Glutamate (R02283, EC 2.6.1.11). Catalysed by acetylornithine/N-succinyldiaminopimelate aminotransferase: LGMK_06250.
N6-Acetyl-LL-2,6-diaminoheptanedioate <=> LL-2,6-Diaminoheptanedioate. N6-Acetyl-LL-2,6-diaminoheptanedioate + H2O <=> Acetate + LL-2,6-Diaminoheptanedioate (R02733, EC 3.5.1.47). Catalysed by N-acetyldiaminopimelate deacetylase: LGMK_03260.
(R,R)-Butane-2,3-diol <=> (R)-Acetoin. (R,R)-Butane-2,3-diol + NAD+ <=> (R)-Acetoin + NADH + H+ (R02946, EC 1.1.1.4). Catalysed by (R,R)-butanediol dehydrogenase / meso-butanediol dehydrogenase / diacetyl reductase: LGMK_02335; meso-butanediol dehydrogenase / (S,S)-butanediol dehydrogenase / diacetyl reductase: LGMK_00485, LGMK_01835, LGMK_08300.
(S,S)-Butane-2,3-diol <=> (S)-Acetoin. (S,S)-Butane-2,3-diol + NAD+ <=> (S)-Acetoin + NADH + H+ (R03707, EC 1.1.1.76). Catalysed by meso-butanediol dehydrogenase / (S,S)-butanediol dehydrogenase / diacetyl reductase: LGMK_00485, LGMK_01835, LGMK_08300.
5-Phosphoribosylamine <=> 5'-Phosphoribosylglycinamide. ATP + 5-Phosphoribosylamine + Glycine <=> ADP + Orthophosphate + 5'-Phosphoribosylglycinamide (R04144, EC 6.3.4.13). Catalysed by phosphoribosylamine---glycine ligase: LGMK_01090.
5'-Phosphoribosylglycinamide <=> 5'-Phosphoribosyl-N-formylglycinamide. 10-Formyltetrahydrofolate + 5'-Phosphoribosylglycinamide <=> Tetrahydrofolate + 5'-Phosphoribosyl-N-formylglycinamide (R04325, EC 2.1.2.2). Catalysed by phosphoribosylglycinamide formyltransferase 1: LGMK_01075.
5'-Phosphoribosyl-N-formylglycinamide <=> 2-(Formamido)-N1-(5'-phosphoribosyl)acetamidine. ATP + 5'-Phosphoribosyl-N-formylglycinamide + L-Glutamine + H2O <=> ADP + Orthophosphate + 2-(Formamido)-N1-(5'-phosphoribosyl)acetamidine + L-Glutamate (R04463, EC 6.3.5.3). Catalysed by phosphoribosylformylglycinamidine synthase subunit PurS: LGMK_01050; phosphoribosylformylglycinamidine synthase subunit PurQ / glutaminase: LGMK_01055; phosphoribosylformylglycinamidine synthase subunit PurL: LGMK_01060.
2-(Formamido)-N1-(5'-phosphoribosyl)acetamidine <=> Aminoimidazole ribotide. ATP + 2-(Formamido)-N1-(5'-phosphoribosyl)acetamidine <=> ADP + Orthophosphate + Aminoimidazole ribotide (R04208, EC 6.3.3.1). Catalysed by phosphoribosylformylglycinamidine cyclo-ligase: LGMK_01070.
Aminoimidazole ribotide <=> 5-Carboxyamino-1-(5-phospho-D-ribosyl)imidazole. ATP + Aminoimidazole ribotide + HCO3- <=> ADP + Orthophosphate + 5-Carboxyamino-1-(5-phospho-D-ribosyl)imidazole (R07404, EC 6.3.4.18). Catalysed by 5-(carboxyamino)imidazole ribonucleotide synthase: LGMK_01040.
5-Carboxyamino-1-(5-phospho-D-ribosyl)imidazole <=> 1-(5-Phospho-D-ribosyl)-5-amino-4-imidazolecarboxylate (R07405, EC 5.4.99.18). Catalysed by 5-(carboxyamino)imidazole ribonucleotide mutase: LGMK_01035.
1-(5-Phospho-D-ribosyl)-5-amino-4-imidazolecarboxylate <=> 1-(5'-Phosphoribosyl)-5-amino-4-(N-succinocarboxamide)-imidazole. ATP + 1-(5-Phospho-D-ribosyl)-5-amino-4-imidazolecarboxylate + L-Aspartate <=> ADP + Orthophosphate + 1-(5'-Phosphoribosyl)-5-amino-4-(N-succinocarboxamide)-imidazole (R04591, EC 6.3.2.6). Catalysed by phosphoribosylaminoimidazole-succinocarboxamide synthase: LGMK_01045.
1-(5'-Phosphoribosyl)-5-amino-4-(N-succinocarboxamide)-imidazole <=> 1-(5'-Phosphoribosyl)-5-amino-4-imidazolecarboxamide. 1-(5'-Phosphoribosyl)-5-amino-4-(N-succinocarboxamide)-imidazole <=> Fumarate + 1-(5'-Phosphoribosyl)-5-amino-4-imidazolecarboxamide (R04559, EC 4.3.2.2). Catalysed by adenylosuccinate lyase: LGMK_01110.
1-(5'-Phosphoribosyl)-5-amino-4-imidazolecarboxamide <=> 1-(5'-Phosphoribosyl)-5-formamido-4-imidazolecarboxamide. 10-Formyltetrahydrofolate + 1-(5'-Phosphoribosyl)-5-amino-4-imidazolecarboxamide <=> Tetrahydrofolate + 1-(5'-Phosphoribosyl)-5-formamido-4-imidazolecarboxamide (R04560, EC 2.1.2.3). Catalysed by phosphoribosylaminoimidazolecarboxamide formyltransferase / IMP cyclohydrolase: purH.
N6-Acetyl-LL-2,6-diaminoheptanedioate <=> N-Acetyl-L-2-amino-6-oxopimelate. N6-Acetyl-LL-2,6-diaminoheptanedioate + 2-Oxoglutarate <=> N-Acetyl-L-2-amino-6-oxopimelate + L-Glutamate (R04467, EC 2.6.1.-). Catalysed by aminotransferase: LGMK_02965, LGMK_07640.
2-Octaprenyl-6-methoxy-1,4-benzoquinone <=> 2-Octaprenyl-3-methyl-6-methoxy-1,4-benzoquinone. 2-Octaprenyl-6-methoxy-1,4-benzoquinone + S-Adenosyl-L-methionine <=> 2-Octaprenyl-3-methyl-6-methoxy-1,4-benzoquinone + S-Adenosyl-L-homocysteine (R04990). Catalysed by demethylmenaquinone methyltransferase / 2-methoxy-6-polyprenyl-1,4-benzoquinol methylase: ubiE.
meso-2,3-Butanediol <=> (S)-Acetoin. meso-2,3-Butanediol + NAD+ <=> (S)-Acetoin + NADH + H+ (R10504, EC 1.1.1.-). Catalysed by (R,R)-butanediol dehydrogenase / meso-butanediol dehydrogenase / diacetyl reductase: LGMK_02335.
meso-2,3-Butanediol <=> (R)-Acetoin. meso-2,3-Butanediol + NAD+ <=> (R)-Acetoin + NADH + H+ (R10505, EC 1.1.1.-). Catalysed by meso-butanediol dehydrogenase / (S,S)-butanediol dehydrogenase / diacetyl reductase: LGMK_00485, LGMK_01835, LGMK_08300.
Links Sinigrin and Sinigrin-6-phosphate. Sinigrin + Protein N(pi)-phospho-L-histidine <=> Sinigrin-6-phosphate + Protein histidine (R13791, EC 2.7.1.-). Catalysed by beta-glucoside PTS system EIICBA component: LGMK_07800, LGMK_08590.
UDP-glucose <=> D-Glucose 1-phosphate. UTP + D-Glucose 1-phosphate <=> Diphosphate + UDP-glucose (R00289, EC 2.7.7.9). Catalysed by UTP--glucose-1-phosphate uridylyltransferase: LGMK_03780.
D-Fructose <=> D-Fructose 6-phosphate. ATP + D-Fructose <=> ADP + D-Fructose 6-phosphate (R00760, EC 2.7.1.4). Catalysed by fructokinase: LGMK_03080, LGMK_06655.
Sucrose <=> D-Fructose. Sucrose + H2O <=> D-Fructose + D-Glucose (R00801, EC 3.2.1.26). Catalysed by beta-fructofuranosidase: LGMK_03085.
Prephytoene diphosphate <=> all-trans-Phytoene + Diphosphate (R07270, EC 2.5.1.32). Catalysed by 15-cis-phytoene synthase: LGMK_03465.
Enzyme N6-(dihydrolipoyl)lysine + NAD+ <=> Enzyme N6-(lipoyl)lysine + NADH + H+ (R07618, EC 1.8.1.4). Catalysed by dihydrolipoyl dehydrogenase: LGMK_00040.
Sinigrin-6-phosphate + H2O <=> Allyl isothiocyanate + Sulfate + D-Glucose 6-phosphate (R13792, EC 3.2.1.86). Catalysed by 6-phospho-beta-glucosidase: LGMK_04005, LGMK_08585.

[Other genes on the map]
LGMK_00190: fatty acid/phospholipid synthesis protein [K03621; EC 2.3.1.274]

[Modules complete in this genome]
Cysteine biosynthesis, serine => cysteine (M00021)
Tryptophan biosynthesis, chorismate => tryptophan (M00023)
C10-C20 isoprenoid biosynthesis, bacteria (M00364)
Menaquinone biosynthesis, chorismate (+ polyprenyl-PP) => menaquinol (M00116)
Threonine biosynthesis, aspartate => homoserine => threonine (M00018)
Lycopene biosynthesis, geranylgeranyl-PP => lycopene (M00097)
Leucine biosynthesis, 2-oxoisovalerate => 2-oxoisocaproate (M00432)
dTDP-L-Rha biosynthesis, Glc-1P => dTDP-L-Rha (M00793)

[Related pathways]
Glycolysis / Gluconeogenesis; Citrate cycle (TCA cycle); Pentose phosphate pathway; Ubiquinone and other terpenoid-quinone biosynthesis; Arginine biosynthesis; Purine metabolism; Alanine, aspartate and glutamate metabolism; Glycine, serine and threonine metabolism; Monobactam biosynthesis; Cysteine and methionine metabolism; Valine, leucine and isoleucine degradation; Valine, leucine and isoleucine biosynthesis; Lysine biosynthesis; Carbapenem biosynthesis; Histidine metabolism; Phenylalanine, tyrosine and tryptophan biosynthesis; Novobiocin biosynthesis; Cyanoamino acid metabolism; Starch and sucrose metabolism; Streptomycin biosynthesis; Polyketide sugar unit biosynthesis; Acarbose and validamycin biosynthesis; Glycerophospholipid metabolism; Glyoxylate and dicarboxylate metabolism; Butanoate metabolism; Riboflavin metabolism; Pantothenate and CoA biosynthesis; Porphyrin metabolism; Terpenoid backbone biosynthesis; Carotenoid biosynthesis
